Pathway: Pantothenate and CoA biosynthesis - Vibrio sp. STUT-A11
KEGG pathway vib00770
Organism: Vibrio sp. STUT-A11 (Prokaryotes > Bacteria > other Gammaproteobacteria > Vibrio)
Projected from a reference pathway through KEGG orthologs, so not all of it need apply to this organism.
Only part of this genome's gene assignments is listed here.
Class: Metabolism > Metabolism of cofactors and vitamins

[Coenzyme A biosynthesis, pantothenate => CoA (module M00120, complete in this genome)]
1) Pantothenate => D-4'-Phosphopantothenate. ATP + Pantothenate <=> ADP + D-4'-Phosphopantothenate (R03018, EC 2.7.1.33). Catalysed by type I pantothenate kinase: coaA (VspSTUT11_01110).
2) D-4'-Phosphopantothenate => (R)-4'-Phosphopantothenoyl-L-cysteine. CTP + D-4'-Phosphopantothenate + L-Cysteine <=> CMP + Diphosphate + (R)-4'-Phosphopantothenoyl-L-cysteine (R04231, EC 6.3.2.5). Catalysed by phosphopantothenoylcysteine decarboxylase / phosphopantothenate---cysteine ligase: coaBC (VspSTUT11_27830).
3) (R)-4'-Phosphopantothenoyl-L-cysteine => Pantetheine 4'-phosphate. (R)-4'-Phosphopantothenoyl-L-cysteine <=> Pantetheine 4'-phosphate + CO2 (R03269, EC 4.1.1.36). Catalysed by phosphopantothenoylcysteine decarboxylase / phosphopantothenate---cysteine ligase: coaBC.
4) Pantetheine 4'-phosphate <=> Dephospho-CoA. ATP + Pantetheine 4'-phosphate <=> Diphosphate + Dephospho-CoA (R03035, EC 2.7.7.3). Catalysed by pantetheine-phosphate adenylyltransferase: coaD (VspSTUT11_27760).
5) Dephospho-CoA => CoA. ATP + Dephospho-CoA <=> ADP + CoA (R00130, EC 2.7.1.24). Catalysed by dephospho-CoA kinase: coaE (VspSTUT11_04670).

[Pantothenate biosynthesis, 2-oxoisovalerate/spermine => pantothenate (module M00913, partly present)]
1) 3-Methyl-2-oxobutanoic acid => 2-Dehydropantoate. 5,10-Methylenetetrahydrofolate + 3-Methyl-2-oxobutanoic acid + H2O <=> Tetrahydrofolate + 2-Dehydropantoate (R01226, EC 2.1.2.11). Catalysed by 3-methyl-2-oxobutanoate hydroxymethyltransferase: panB (VspSTUT11_04880).
2) 2-Dehydropantoate <=> (R)-Pantoate. Reaction R02472.
3) New starting compound: Spermine => 3-Aminopropanal. Reaction R09076.
4) 3-Aminopropanal => beta-Alanine. 3-Aminopropanal + NAD+ + H2O <=> beta-Alanine + NADH + H+ (R00904, EC 1.2.1.3). Catalysed by aldehyde dehydrogenase (NAD+): VspSTUT11_31980.
5) (R)-Pantoate + beta-Alanine => Pantothenate. ATP + (R)-Pantoate + beta-Alanine <=> AMP + Diphosphate + Pantothenate (R02473, EC 6.3.2.1). Catalysed by pantoate--beta-alanine ligase: panC (VspSTUT11_04870).

[Further reactions]
  Pantetheine 4'-phosphate <=> Dephospho-CoA. Dephospho-CoA + H2O <=> Pantetheine 4'-phosphate + AMP (R03036, EC 3.6.1.9). Catalysed by nucleoside triphosphate diphosphatase: mazG (VspSTUT11_04250).
  CoA + Apo-[acyl-carrier protein] => Acyl-carrier protein + Adenosine 3',5'-bisphosphate. CoA + Apo-[acyl-carrier protein] <=> Adenosine 3',5'-bisphosphate + Acyl-carrier protein (R01625, EC 2.7.8.7). Catalysed by holo-[acyl-carrier protein] synthase: acpS (VspSTUT11_04210).
  Pyruvate => (S)-2-Acetolactate. (S)-2-Acetolactate + CO2 <=> 2 Pyruvate (R00226, EC 2.2.1.6). Catalysed by acetolactate synthase I/III small subunit: ilvH (VspSTUT11_26140); acetolactate synthase II small subunit: ilvM (VspSTUT11_29500).
  (S)-2-Acetolactate => (R)-2,3-Dihydroxy-3-methylbutanoate. (R)-2,3-Dihydroxy-3-methylbutanoate + NADP+ <=> (S)-2-Acetolactate + NADPH + H+ (R04439, EC 1.1.1.86). Catalysed by ketol-acid reductoisomerase: ilvC (VspSTUT11_29170).
  (R)-2,3-Dihydroxy-3-methylbutanoate => 3-Methyl-2-oxobutanoic acid. (R)-2,3-Dihydroxy-3-methylbutanoate <=> 3-Methyl-2-oxobutanoic acid + H2O (R04441, EC 4.2.1.9). Catalysed by dihydroxy-acid dehydratase: ilvD (VspSTUT11_29510).
  Pantetheine => Pantetheine 4'-phosphate. ATP + Pantetheine <=> ADP + Pantetheine 4'-phosphate (R02971, EC 2.7.1.33). Catalysed by type I pantothenate kinase: coaA.
  N-((R)-Pantothenoyl)-L-cysteine => (R)-4'-Phosphopantothenoyl-L-cysteine. ATP + N-((R)-Pantothenoyl)-L-cysteine <=> ADP + (R)-4'-Phosphopantothenoyl-L-cysteine (R04391, EC 2.7.1.33). Catalysed by type I pantothenate kinase: coaA.

[Modules complete in this genome]
  Valine/isoleucine biosynthesis, pyruvate => valine / 2-oxobutanoate => isoleucine (M00019)
  Coenzyme A biosynthesis, pantothenate => CoA (M00120)
